RAW264_7_withacetate_lactate (mabouelkheirdepauw/modelwithlactateandacetate): Glutathione Metabolism
Organism: Mus musculus
8 reactions and 13 genes.

1. Glutathione peroxidase  mitochondria, EC 1.11.1.9
   2 Reduced glutathione + Hydrogen peroxide <=> Oxidized glutathione + 2 H2O  (mitochondrion)
   Genes: (Prdx3) or (Prdx3) or (Gpx4)

2. Alanyl aminopeptidase (cys-gly) (e), EC 3.4.11.1, 3.4.11.2, 3.4.11.23
   Cys-Gly + H2O => L-Cysteine + Glycine  (extracellular)
   Genes: Anpep

3. Gamma-glutamylcyclotransferase
   5-L-Glutamyl-L-alanine [extracellular] => 5-Oxoproline [cytoplasm] + L-Alanine [cytoplasm]
   Genes: S0001

4. OPAHir
   5-Oxoproline + ATP + 2 H2O => ADP + L-Glutamate + H+ + Phosphate  (cytoplasm)
   Genes: Oplah

5. Gamma-glutamylcysteine synthetase, EC 6.3.2.2
   ATP + L-Cysteine + L-Glutamate => ADP + gamma-L-Glutamyl-L-cysteine + H+ + Phosphate  (cytoplasm)
   Genes: (Gclc) and (Gclm)

6. Glutathione synthetase, EC 6.3.2.3
   ATP + gamma-L-Glutamyl-L-cysteine + Glycine => ADP + Reduced glutathione + H+ + Phosphate  (cytoplasm)
   Genes: Gss

7. GTHP
   2 Reduced glutathione + Hydrogen peroxide <=> Oxidized glutathione + 2 H2O  (cytoplasm)
   Genes: (Prdx2) or (Prdx1) or (Gpx2) or (Gpx1) or (Prdx1) or (Gpx1) or (Prdx1) or (Prdx2) or (Gpx4) or (Prdx2)

8. G-glutamyltransferase (e)
   L-Alanine [cytoplasm] + Reduced glutathione [cytoplasm] => Cys-Gly [extracellular] + 5-L-Glutamyl-L-alanine [extracellular]
   Genes: (S0001) or (Ggt1) or (Ggt1) or (Ggt1)